sucrose biosynthesis II in Coprococcus eutactus ATCC 27759
Subsystem of Generated by homology with MetaCyc database (JunGeng/Microbiota-D3), a genome-scale metabolic model of Coprococcus eutactus ATCC 27759. It holds 3 reactions and 7 genes.

- ATP + D-Glucose → ADP + D-glucose-6-phosphate + H+ in the system. glucokinase;alpha-D-glucopyranose 6-kinase;ATP:D-glucose 6-phosphotransferase;hexokinase (EC 2.7.1.1, 2.7.1.2), encoded by NQ536_RS05435 [WP_004853220.1] or NQ536_RS03585 [WP_022059601.1]. Rhea 17825; KEGG R01786, R00299.
- alpha-D-glucopyranose 1-phosphate ⇌ D-glucose-6-phosphate in the system. phosphoglucomutase;alpha-phosphoglucomutase (EC 5.4.2.2), encoded by NQ536_RS01705 [WP_004851799.1] or NQ536_RS01700 [WP_004851802.1] or WP_022058178.1 or NQ536_RS01710 [WP_044998097.1]. Rhea 23539; KEGG R00959.
- D-glucose-6-phosphate ⇌ beta-D-fructofuranose 6-phosphate in the system. phosphohexose isomerase;phosphoglucose isomerase;glucose-6-phosphate isomerase;Glucose-6-phosphate isomerase;glucose 6-phosphate isomerase (EC 5.3.1.9), encoded by NQ536_RS00495 [WP_004852292.1]. Rhea 11819; KEGG R00771.

Genes: NQ536_RS05435, NQ536_RS03585, NQ536_RS01705, NQ536_RS01700, WP_022058178.1, NQ536_RS01710, NQ536_RS00495